Path2Models BMID000000141247: Phenylpropanoid biosynthesis
Organism: Cupriavidus necator (strain ATCC 17699 / H16 / DSM 428 / Stanier 337)
9 reactions and 3 genes.
The model assigns no subsystems; reactions are grouped by the KEGG pathway of their KEGG reaction, so a group may be only a fragment of its pathway. Arrows are two-way because the pipeline did not curate directions.

- 4-hydroxycinnamyl alcohol <=> p-hydroxyphenyl lignin in the intracellular. Donor:hydrogen-peroxide oxidoreductase (EC 1.11.1.21, 1.11.1.7), encoded by H16_A2777.
- coniferol <=> guaiacyl lignin in the intracellular. Donor:hydrogen-peroxide oxidoreductase (EC 1.11.1.21, 1.11.1.7), encoded by H16_A2777.
- sinapate + CoA + ATP <=> diphosphate(3-) + AMP + sinapoyl-CoA(4-) in the intracellular. Sinapate:CoA ligase (AMP-forming) (EC 6.2.1.12), encoded by H16_B0714.
- diphosphate(3-) + AMP + 4-coumaroyl-CoA <=> CoA + ATP + trans-4-coumarate in the intracellular. 4-Coumarate:CoA ligase (AMP-forming) (EC 6.2.1.12), encoded by H16_B0714 or MetaCyc_GJUJ_1693_MONOMER.
- diphosphate(3-) + AMP + (E)-cinnamoyl-CoA(4-) <=> CoA + ATP + (2E)-3-phenylprop-2-enoate in the intracellular. trans-Cinnamate:CoA ligase (AMP-forming) (EC 6.2.1.-, 6.2.1.12), encoded by H16_B0714.
- diphosphate(3-) + AMP + caffeoyl-CoA <=> CoA + ATP + trans-caffeate in the intracellular. Caffeate:CoA ligase (AMP-forming) (EC 6.2.1.12), encoded by H16_B0714.
- diphosphate(3-) + AMP + feruloyl-CoA <=> CoA + ATP + ferulate in the intracellular. Ferulate:CoA ligase (AMP-forming) (EC 6.2.1.12, 6.2.1.34), encoded by H16_B0714.
- diphosphate(3-) + AMP + 5-hydroxy-feruloyl-CoA <=> CoA + ATP + 5-hydroxyferulate in the intracellular. 4-coumarate:CoA ligase (AMP-forming) (EC 6.2.1.12), encoded by H16_B0714.
- sinapyl alcohol <=> syringal lignin in the intracellular. Donor:hydrogen-peroxide oxidoreductase (EC 1.11.1.21, 1.11.1.7), encoded by H16_A2777.

Genes: H16_B0714, MetaCyc_GJUJ_1693_MONOMER, H16_A2777